Shewanella_baltica_A7_bc53_testmultiplegenomes (TheMEMOLab/SalmonMicrobialGenomeAtlas_SMGA): Histidine metabolism
Organism: Shewanella baltica
15 reactions and 17 genes.

- ATP + 5-Phospho-alpha-D-ribose 1-diphosphate → Diphosphate + 1-(5-Phosphoribosyl)-ATP in the cytosol. ATP phosphoribosyltransferase (EC 2.4.2.17), encoded by Shewanella_baltica_A7_bc53__testmultiplegenomes.RAST.CDS.2187.
- H2O + 1-(5-Phosphoribosyl)-ATP → H+ + Diphosphate + 1-(5-Phosphoribosyl)-AMP in the cytosol. phosphoribosyl-ATP pyrophosphatase (EC 3.6.1.31), encoded by Shewanella_baltica_A7_bc53__testmultiplegenomes.RAST.CDS.2179.
- H2O + 1-(5-Phosphoribosyl)-AMP → 1-(5-Phosphoribosyl)-5-[(5-phosphoribosylamino)methylideneamino]imidazole-4-carboxamide in the cytosol. phosphoribosyl-AMP cyclohydrolase (EC 3.5.4.19), encoded by Shewanella_baltica_A7_bc53__testmultiplegenomes.RAST.CDS.2179.
- 1-(5-Phosphoribosyl)-5-[(5-phosphoribosylamino)methylideneamino]imidazole-4-carboxamide ⇌ 5-[(5-phospho-1-deoxyribulos-1-ylamino)methylideneamino]-1-(5-phosphoribosyl)imidazole-4-carboxamide in the cytosol. 1-(5-phosphoribosyl)-5-[(5-phosphoribosylamino)methylideneamino)imidazole-4-carboxamide isomerase (EC 5.3.1.16), encoded by Shewanella_baltica_A7_bc53__testmultiplegenomes.RAST.CDS.2181.
- L-glutamine + 5-[(5-phospho-1-deoxyribulos-1-ylamino)methylideneamino]-1-(5-phosphoribosyl)imidazole-4-carboxamide → 5-Amino-1-(5-Phospho-D-ribosyl)imidazole-4-carboxamide + D-erythro-1-(Imidazol-4-yl)glycerol 3-phosphate + L-glutamate + H+ in the cytosol. Imidazole-glycerol-3-phosphate synthase (EC 2.4.2.-, 4.1.3.-, 4.3.2.), encoded by (Shewanella_baltica_A7_bc53__testmultiplegenomes.RAST.CDS.2183 or Shewanella_baltica_A7_bc53__testmultiplegenomes.RAST.CDS.2182) or Shewanella_baltica_A7_bc53__testmultiplegenomes.RAST.CDS.2180.
- D-erythro-1-(Imidazol-4-yl)glycerol 3-phosphate → H2O + 3-(Imidazol-4-yl)-2-oxopropyl phosphate in the cytosol. imidazoleglycerol-phosphate dehydratase (EC 4.2.1.19), encoded by Shewanella_baltica_A7_bc53__testmultiplegenomes.RAST.CDS.2184.
- 2-Oxoglutarate + L-Histidinol phosphate ⇌ L-glutamate + 3-(Imidazol-4-yl)-2-oxopropyl phosphate in the cytosol. Histidinol-phosphate aminotransferase (EC 2.6.1.9), encoded by Shewanella_baltica_A7_bc53__testmultiplegenomes.RAST.CDS.2185.
- H2O + L-Histidinol phosphate → L-Histidinol + phosphate in the cytosol. histidinol-phosphatase (EC 3.1.3.15), encoded by Shewanella_baltica_A7_bc53__testmultiplegenomes.RAST.CDS.2184.
- L-Histidinol + NAD+ ⇌ H+ + L-Histidinal + NADH in the cytosol. L-histidinol:NAD+ oxidoreductase, encoded by Shewanella_baltica_A7_bc53__testmultiplegenomes.RAST.CDS.2186.
- H2O + L-Histidinal + NAD+ → 2 H+ + L-histidine + NADH in the cytosol. L-histidinal:NAD+ oxidoreductase, encoded by Shewanella_baltica_A7_bc53__testmultiplegenomes.RAST.CDS.2186.
- L-histidine → Ammonium + Urocanate in the cytosol. Histidase, encoded by Shewanella_baltica_A7_bc53__testmultiplegenomes.RAST.CDS.1795 or Shewanella_baltica_A7_bc53__testmultiplegenomes.RAST.CDS.112 or Shewanella_baltica_A7_bc53__testmultiplegenomes.RAST.CDS.1794.
- H2O + Urocanate → 4-Imidazolone-5-propanoate in the cytosol. Urocanase (EC 4.2.1.49), encoded by Shewanella_baltica_A7_bc53__testmultiplegenomes.RAST.CDS.111.
- 4-Imidazolone-5-propanoate + H2O → N-Formimidoyl-L-glutamate + H+ in the cytosol. Imidazolonepropionase (EC 3.5.2, 3.5.2.7), encoded by Shewanella_baltica_A7_bc53__testmultiplegenomes.RAST.CDS.109.
- N-Formimidoyl-L-glutamate + H2O + H+ → Formamide + L-glutamate in the cytosol. formimidoylglutamase (EC 3.5.3.8), encoded by Shewanella_baltica_A7_bc53__testmultiplegenomes.RAST.CDS.4380.
- H2O + imidazole-4-acetaldehyde + NAD+ → 2 H+ + imidazol-4-ylacetate + NADH in the cytosol. Imidazole Acetaldeyde Dehydrogenase (EC 1.2.1.3), encoded by Shewanella_baltica_A7_bc53__testmultiplegenomes.RAST.CDS.276 or Shewanella_baltica_A7_bc53__testmultiplegenomes.RAST.CDS.3783.

Genes: Shewanella_baltica_A7_bc53__testmultiplegenomes.RAST.CDS.2187, Shewanella_baltica_A7_bc53__testmultiplegenomes.RAST.CDS.4380, Shewanella_baltica_A7_bc53__testmultiplegenomes.RAST.CDS.1795, Shewanella_baltica_A7_bc53__testmultiplegenomes.RAST.CDS.112, Shewanella_baltica_A7_bc53__testmultiplegenomes.RAST.CDS.1794, Shewanella_baltica_A7_bc53__testmultiplegenomes.RAST.CDS.2186, Shewanella_baltica_A7_bc53__testmultiplegenomes.RAST.CDS.2184, Shewanella_baltica_A7_bc53__testmultiplegenomes.RAST.CDS.2185, Shewanella_baltica_A7_bc53__testmultiplegenomes.RAST.CDS.2183, Shewanella_baltica_A7_bc53__testmultiplegenomes.RAST.CDS.2182, Shewanella_baltica_A7_bc53__testmultiplegenomes.RAST.CDS.2180, Shewanella_baltica_A7_bc53__testmultiplegenomes.RAST.CDS.276, Shewanella_baltica_A7_bc53__testmultiplegenomes.RAST.CDS.3783, Shewanella_baltica_A7_bc53__testmultiplegenomes.RAST.CDS.109, Shewanella_baltica_A7_bc53__testmultiplegenomes.RAST.CDS.2179, Shewanella_baltica_A7_bc53__testmultiplegenomes.RAST.CDS.2181, Shewanella_baltica_A7_bc53__testmultiplegenomes.RAST.CDS.111